NP_bin_42_pep (JianfengLiu1/Biohydrogen_GEMs_iMeta): Amino Acid Metabolism
Organism: an organism or community that the file does not name
29 reactions and 6 genes.
The model file names no subsystems; reactions are grouped by the subsystem or pathway that their identifiers have in BiGG, VMH, KEGG or MetaCyc, so a group may be only a fragment of its pathway.

1. Acetolactate synthase (ACLS_b), EC 2.2.1.6
   (S)-2-Acetolactate + Thiamine diphosphate ⇌ Hydroxy ethyl Thiamin diphosphate + Pyruvate  (cytosol)
   Genes: NP_bin_42_GM002420

2. Citramalate synthase (CITMS)
   Acetyl-CoA + H2O + Pyruvate → Citramalate + CoA + H+  (cytosol)

3. Citramalate dehydratase (CITCIa)
   Citramalate ⇌ Citraconate + H2O  (cytosol)

4. 3-methylmalate hydratase (CITCIb), EC 4.2.1.35
   Citraconate + H2O ⇌ D-erythro-3-Methylmalate  (cytosol)

5. Aminopeptidase (AMPEP1)
   Gly asn L + H2O ⇌ L-Asparagine + Glycine  (cytosol)
   Genes: NP_bin_42_GM001248

6. Aminopeptidase (AMPEP10)
   Gly asp L + H2O ⇌ L-Aspartate + Glycine  (cytosol)
   Genes: NP_bin_42_GM001248

7. Aminopeptidase (AMPEP13)
   Ala L asp L + H2O ⇌ L-Alanine + L-Aspartate  (cytosol)
   Genes: NP_bin_42_GM001248

8. Aminopeptidase (AMPEP12)
   Ala-Gln + H2O ⇌ L-Alanine + L-Glutamine  (cytosol)
   Genes: NP_bin_42_GM001248

9. Aminopeptidase (AMPEP14)
   H2O + H+ + Met L ala L C8H16N2O3S ⇌ L-Alanine + L-Methionine  (cytosol)
   Genes: NP_bin_42_GM001248

10. Aminopeptidase (AMPEP2)
   Ala-L-Thr-L + H2O ⇌ L-Alanine + L-Threonine  (cytosol)
   Genes: NP_bin_42_GM001248

11. Aminopeptidase (AMPEP5)
   Ala L glu L + H2O ⇌ L-Alanine + L-Glutamate  (cytosol)
   Genes: NP_bin_42_GM001248

12. Aminopeptidase (AMPEP6)
   Ala-Leu + H2O ⇌ L-Alanine + L-Leucine  (cytosol)
   Genes: NP_bin_42_GM001248

13. Aminopeptidase (AMPEP7)
   Ala-His + H2O ⇌ L-Alanine + L-Histidine  (cytosol)
   Genes: NP_bin_42_GM001248

14. Gly-Leu aminopeptidase (GLYLEUAP)
   Gly-Leu + H2O ⇌ Glycine + L-Leucine + H+  (cytosol)
   Genes: NP_bin_42_GM001248

15. Aminopeptidase (AMPEP3)
   Gly-Gln + H2O ⇌ L-Glutamine + Glycine  (cytosol)
   Genes: NP_bin_42_GM001248

16. Carbamoyl-phosphate synthase (glutamine-hydrolysing) (CBPS_1)
   2 ATP + L-Glutamine + H2O + Bicarbonate → 2 ADP + Carbamoyl phosphate + L-Glutamate + 2 H+ + Phosphate  (cytosol)
   Genes: NP_bin_42_GM001535 and NP_bin_42_GM001536

17. Aminopeptidase (AMPEP8)
   Gly glu L + H2O ⇌ L-Glutamate + Glycine  (cytosol)
   Genes: NP_bin_42_GM001248

18. Aminopeptidase (AMPEP9)
   Gly-Met + H2O ⇌ Glycine + L-Methionine  (cytosol)
   Genes: NP_bin_42_GM001248

19. Gly-Cys aminopeptidase (GLYCYSAP)
   Gly-Cys + H2O ⇌ L-Cysteine + Glycine + H+  (cytosol)
   Genes: NP_bin_42_GM001248

20. Gly-Phe aminopeptidase (GLYPHEAP)
   Gly-Phe + H2O ⇌ Glycine + L-Phenylalanine + H+  (cytosol)
   Genes: NP_bin_42_GM001248

21. Gly-Try aminopeptidase (GLYTYRAP)
   Gly-Tyr + H2O ⇌ Glycine + L-Tyrosine + H+  (cytosol)
   Genes: NP_bin_42_GM001248

22. Phospho-threonine phosphatase (PTHRP)
   H2O + L-Threonine O-3-phosphate ⇌ Phosphate + L-Threonine  (cytosol)
   Genes: NP_bin_42_GM002614

23. Aminopeptidase (AMPEP11)
   Gly pro L C7H12N2O3 + H2O → Glycine + H+ + L-Proline  (cytosol)
   Genes: NP_bin_42_GM001248

24. Aminopeptidase (AMPEP15)
   H2O + Proline-histidine-glutamine tripeptide → L-Glutamate + L-Histidine + L-Proline  (cytosol)
   Genes: NP_bin_42_GM001248

25. Aminopeptidase (AMPEP16)
   H2O + Lysine-glutamine-glycine tripeptide → L-Glutamate + Glycine + L-Lysine  (cytosol)
   Genes: NP_bin_42_GM001248

26. Aminopeptidase (AMPEP17)
   Glycine-glycine-glutamine tripeptide + H2O → L-Glutamine + 2 Glycine  (cytosol)
   Genes: NP_bin_42_GM001248

27. Aminopeptidase (AMPEP18)
   H2O + Serine-glutamine-glycine tripeptide → L-Glutamate + Glycine + L-Serine  (cytosol)
   Genes: NP_bin_42_GM001248

28. LL-diaminopimelate aminotransferase (LDAPAT), EC 2.6.1.83
   LL-2,6-Diaminoheptanedioate + 2-Oxoglutarate → L-Glutamate + H2O + H+ + 2,3,4,5-Tetrahydrodipicolinate  (cytosol)
   Genes: NP_bin_42_GM000503

29. 5-methyltetrahydropteroyltriglutamate methyltransferase (MHPGLUT2)
   S-Adenosyl-L-homocysteine + H+ + 5 Methyltetrahydropteroyltri L glutamate C25H36N8O12 ⇌ S-Adenosyl-L-methionine + Tetrahydropteroyltri L glutamate C24H34N8O12  (cytosol)

Genes: NP_bin_42_GM002420, NP_bin_42_GM001248, NP_bin_42_GM001535, NP_bin_42_GM001536, NP_bin_42_GM000503, NP_bin_42_GM002614